AGORA 1.03 Helicobacter pullorum MIT 98-5489: CoA synthesis
Organism: Helicobacter pullorum MIT 98-5489
10 reactions and 8 genes.

reaction | equation | compartment | EC | gene rule | PMID
acyl-carrier protein synthase | apoprotein + Coenzyme A => acyl carrier protein + proton + adenosine 3,5-bismonophosphate(4-) | cytosol | 2.7.8.7 | 537972.5.peg.1787 | -
3-methyl-2-oxobutanoate hydroxymethyltransferase | 3-methyl-2-oxobutanoate + Water + 5,10-Methylenetetrahydrofolate => 2-Dehydropantoate + 5,6,7,8-Tetrahydrofolate | cytosol | 2.1.2.11 | 537972.5.peg.353 | -
2 dehydropantoate 2 reductase | 2-Dehydropantoate + proton + Nicotinamide adenine dinucleotide phosphate - reduced <=> Nicotinamide adenine dinucleotide phosphate + (R)-Pantoate | cytosol | - | 537972.5.peg.1101 | -
pantothenate synthase | beta-alanine + ATP + (R)-Pantoate => AMP + proton + (R)-Pantothenate + Diphosphate | cytosol | 6.3.2.1 | 537972.5.peg.1924 | -
Pantothenate Kinase | ATP + (R)-Pantothenate => D-4-Phosphopantothenate + ADP + proton | cytosol | 2.7.1.33 | 537972.5.peg.1870 | -
Phosphopantothenate-Cysteine Ligase | D-4-Phosphopantothenate + ATP + L-cysteine => N-((R)-4-Phosphopantothenoyl)-L-cysteine + AMP + proton + Diphosphate | cytosol | 6.3.2, 6.3.2.5 | 537972.5.peg.1135 | -
Phosphopantothenoylcysteine Decarboxylase | N-((R)-4-Phosphopantothenoyl)-L-cysteine + proton => carbon dioxide + Pantetheine 4-phosphate | cytosol | 4.1.1.36 | 537972.5.peg.1135 | -
Phosphopantetheine Adenylyltransferase (Ec 2.7.7.3) | ATP + proton + Pantetheine 4-phosphate => Dephospho-CoA + Diphosphate | cytosol | - | 537972.5.peg.1828 | -
Dephospho Coenzyme A Kinase | ATP + Dephospho-CoA => ADP + Coenzyme A + proton | cytosol | 2.7.1.24 | 537972.5.peg.1334 | -
(R)-4-Phosphopantothenate:L-Cysteine Ligase Ec:6.3.2.5 | D-4-Phosphopantothenate + CTP + L-cysteine => N-((R)-4-Phosphopantothenoyl)-L-cysteine + CMP + proton + Diphosphate | cytosol | - | 537972.5.peg.1135 | -

Genes: 537972.5.peg.1787, 537972.5.peg.1334, 537972.5.peg.1101, 537972.5.peg.353, 537972.5.peg.1924, 537972.5.peg.1870, 537972.5.peg.1135, 537972.5.peg.1828